AGORA2 Pseudomonas aeruginosa PAO1: Fatty acid biosynthesis
Organism: Pseudomonas aeruginosa PAO1
3 reactions and 10 genes.
Reactions are grouped by the subsystem they have in other AGORA2 strains.

- 3-Hydroxy-OPC4-CoA + NAD+ <-> 3-Oxo-OPC4-CoA + H+ + NADH in the cytoplasm. 3-Hydroxy-OPC4-CoA :NAD+ Oxidoreductase, encoded by DW52_RS0109225 or DW52_RS0114705 or WP_003114059.1 or DW52_RS0129790 or DW52_RS0109810 or WP_003100703.1 or DW52_RS0117415 or WP_003113884.1 or DW52_RS0130855 or WP_003114595.1.
- 3-Hydroxy-OPC6-CoA + NAD+ <-> 3-Oxo-OPC6-CoA + H+ + NADH in the cytoplasm. 3-Hydroxy-OPC6-CoA:NAD+ Oxidoreductase, encoded by WP_003100703.1 or DW52_RS0129790 or DW52_RS0109810 or WP_003114059.1 or DW52_RS0114705 or DW52_RS0109225 or WP_003114595.1 or DW52_RS0130855 or WP_003113884.1 or DW52_RS0117415.
- 3-Hydroxy-OPC8-CoA + NAD+ <-> 3-Oxo-OPC8-CoA + H+ + NADH in the cytoplasm. 3-Hydroxy-OPC8-CoA:NAD+ Oxidoreductase, encoded by DW52_RS0117415 or WP_003113884.1 or DW52_RS0130855 or WP_003114595.1 or DW52_RS0114705 or DW52_RS0109225 or WP_003114059.1 or DW52_RS0129790 or DW52_RS0109810 or WP_003100703.1.

Genes: DW52_RS0109225, DW52_RS0114705, WP_003114059.1, DW52_RS0129790, DW52_RS0109810, WP_003100703.1, DW52_RS0117415, WP_003113884.1, DW52_RS0130855, WP_003114595.1